Biosynthesis of cofactors - Emergencia sp. JLR.KK010
KEGG pathway emj01240
Organism: Emergencia sp. JLR.KK010 (Prokaryotes > Bacteria > Clostridia > Emergencia)
The steps and any description are KEGG's general ones. This genome's genes are matched to them by orthology.
Only part of this genome's gene assignments is listed here.
Class: Pathway map

## Thiamine biosynthesis, prokaryotes, AIR (+ DXP/tyrosine) => TMP/TPP (module M00127, partly present)
(1) Sulfur-carrier protein => Adenylyl-[sulfur-carrier protein]. Sulfur-carrier protein + ATP <=> Adenylyl-[sulfur-carrier protein] + Diphosphate (R07459, EC 2.7.7.73). Catalysed by sulfur carrier protein ThiS adenylyltransferase: thiF (V1225_02120).
(2) Adenylyl-[sulfur-carrier protein] => Thiocarboxy-[sulfur-carrier protein]. [Enzyme]-S-sulfanylcysteine + Adenylyl-[sulfur-carrier protein] + Reduced acceptor <=> AMP + Thiocarboxy-[sulfur-carrier protein] + [Enzyme]-cysteine + Acceptor (R07461, EC 2.8.1.4). Catalysed by tRNA uracil 4-sulfurtransferase: thiI (V1225_07510).
(3) New starting compound: L-Tyrosine => Iminoglycine. L-Tyrosine + S-Adenosyl-L-methionine + Reduced acceptor <=> Iminoglycine + 4-Cresol + 5'-Deoxyadenosine + L-Methionine + Acceptor (R10246, EC 4.1.99.19). Catalysed by 2-iminoacetate synthase: thiH (V1225_02110), hydG (V1225_11940).
(4) 1-Deoxy-D-xylulose 5-phosphate + Iminoglycine + Thiocarboxy-[sulfur-carrier protein] => 2-[(2R,5Z)-2-Carboxy-4-methylthiazol-5(2H)-ylidene]ethyl phosphate. 1-Deoxy-D-xylulose 5-phosphate + Iminoglycine + Thiocarboxy-[sulfur-carrier protein] <=> 2-[(2R,5Z)-2-Carboxy-4-methylthiazol-5(2H)-ylidene]ethyl phosphate + Sulfur-carrier protein + 2 H2O (R10247, EC 2.8.1.10). Catalysed by thiazole synthase: V1225_02115.
(5) 2-[(2R,5Z)-2-Carboxy-4-methylthiazol-5(2H)-ylidene]ethyl phosphate => 2-(2-Carboxy-4-methylthiazol-5-yl)ethyl phosphate. Reaction R09977.
(6) New starting compound: Aminoimidazole ribotide => 4-Amino-2-methyl-5-(phosphooxymethyl)pyrimidine. Aminoimidazole ribotide + S-Adenosyl-L-methionine <=> 4-Amino-2-methyl-5-(phosphooxymethyl)pyrimidine + 5'-Deoxyadenosine + L-Methionine + Formate + CO (R03472, EC 4.1.99.17). Catalysed by phosphomethylpyrimidine synthase: thiC (V1225_04390).
(7) 4-Amino-2-methyl-5-(phosphooxymethyl)pyrimidine => 4-Amino-5-hydroxymethyl-2-methylpyrimidine diphosphate. ATP + 4-Amino-2-methyl-5-(phosphooxymethyl)pyrimidine <=> ADP + 4-Amino-5-hydroxymethyl-2-methylpyrimidine diphosphate (R04509, EC 2.7.4.7). Catalysed by hydroxymethylpyrimidine/phosphomethylpyrimidine kinase: thiD (V1225_03530).
(8) 4-Amino-5-hydroxymethyl-2-methylpyrimidine diphosphate + 2-(2-Carboxy-4-methylthiazol-5-yl)ethyl phosphate => Thiamin monophosphate. Reaction R10712.
(9) Thiamin monophosphate => Thiamin diphosphate. Reaction R00617.

## Cobalamin biosynthesis, aerobic, uroporphyrinogen III => precorrin 2 => cobyrinate a,c-diamide (module M00925, partly present)
(1) Uroporphyrinogen III => Precorrin 2. 2 S-Adenosyl-L-methionine + Uroporphyrinogen III <=> 2 S-Adenosyl-L-homocysteine + Precorrin 2 (R03194, EC 2.1.1.107). Catalysed by uroporphyrinogen III methyltransferase / synthase: cobA (V1225_09295).
(2) Precorrin 2 => Precorrin 3A. S-Adenosyl-L-methionine + Precorrin 2 <=> S-Adenosyl-L-homocysteine + Precorrin 3A + H+ (R03948, EC 2.1.1.130). Catalysed by precorrin-2/cobalt-factor-2 C20-methyltransferase: cobI (V1225_09255).
(3) Precorrin 3A => Precorrin 3B. Reaction R05217.
(4) Precorrin 3B => Precorrin 4. S-Adenosyl-L-methionine + Precorrin 3B <=> S-Adenosyl-L-homocysteine + Precorrin 4 (R05180, EC 2.1.1.131). Catalysed by precorrin-3B C17-methyltransferase / cobalt-factor III methyltransferase: cobJ (V1225_09275).
(5) Precorrin 4 => Precorrin 5. S-Adenosyl-L-methionine + Precorrin 4 <=> S-Adenosyl-L-homocysteine + Precorrin 5 (R05181, EC 2.1.1.133). Catalysed by precorrin-4/cobalt-precorrin-4 C11-methyltransferase: cobM (V1225_09260).
(6) Precorrin 5 => Precorrin 6X. Reaction R05219.
(7) Precorrin 6X => Precorrin 6Y. Precorrin 6Y + NADP+ <=> Precorrin 6X + NADPH + H+ (R05150, EC 1.3.1.54). Catalysed by precorrin-6A/cobalt-precorrin-6A reductase: cobK (V1225_09280).
(8) Precorrin 6Y => Precorrin 8X. 2 S-Adenosyl-L-methionine + Precorrin 6Y <=> 2 S-Adenosyl-L-homocysteine + Precorrin 8X + CO2 (R05149, EC 2.1.1.132). Catalysed by precorrin-6B C5,15-methyltransferase / cobalt-precorrin-6B C5,C15-methyltransferase: cbiE (V1225_09310).
(9) Precorrin 8X => Hydrogenobyrinate. Reaction R05177.
(10) Hydrogenobyrinate => Hydrogenobyrinate a,c diamide. Reaction R05224.
(11) Hydrogenobyrinate a,c diamide => Cob(II)yrinate a,c diamide. Reaction R05227.

## Heme biosynthesis, plants and bacteria, glutamate => heme (module M00121, partly present)
(1) L-Glutamate => L-Glutamyl-tRNA(Glu). tRNA(Glu) + L-Glutamate + ATP <=> L-Glutamyl-tRNA(Glu) + Diphosphate + AMP (R05578, EC 6.1.1.17). Catalysed by glutamyl-tRNA synthetase: gltX (V1225_06095).
(2) L-Glutamyl-tRNA(Glu) => (S)-4-Amino-5-oxopentanoate. Reaction R04109.
(3) (S)-4-Amino-5-oxopentanoate => 5-Aminolevulinate. 5-Aminolevulinate <=> (S)-4-Amino-5-oxopentanoate (R02272, EC 5.4.3.8). Catalysed by glutamate-1-semialdehyde 2,1-aminomutase: hemL (V1225_09305).
(4) 5-Aminolevulinate => Porphobilinogen. 2 5-Aminolevulinate <=> Porphobilinogen + 2 H2O (R00036, EC 4.2.1.24). Catalysed by porphobilinogen synthase: hemB (V1225_09300).
(5) Porphobilinogen => Hydroxymethylbilane. 4 Porphobilinogen + H2O <=> Hydroxymethylbilane + 4 Ammonia (R00084, EC 2.5.1.61). Catalysed by hydroxymethylbilane synthase: hemC (V1225_09290).
(6) Hydroxymethylbilane => Uroporphyrinogen III. Hydroxymethylbilane <=> Uroporphyrinogen III + H2O (R03165, EC 4.2.1.75). Catalysed by uroporphyrinogen III methyltransferase / synthase: cobA.
(7) Uroporphyrinogen III => Coproporphyrinogen III. Reaction R03197.
(8) Coproporphyrinogen III => Protoporphyrinogen IX. Reaction R03220 or R06895.
(9) Protoporphyrinogen IX => Protoporphyrin. Reaction R03222 or R09489 or R12605.
(10) Protoporphyrin => Heme. Reaction R00310.

## Pantothenate biosynthesis, valine/L-aspartate => pantothenate (module M00119, partly present)
(1) L-Valine <=> 3-Methyl-2-oxobutanoic acid. Reaction R01214.
(2) 3-Methyl-2-oxobutanoic acid => 2-Dehydropantoate. 5,10-Methylenetetrahydrofolate + 3-Methyl-2-oxobutanoic acid + H2O <=> Tetrahydrofolate + 2-Dehydropantoate (R01226, EC 2.1.2.11). Catalysed by 3-methyl-2-oxobutanoate hydroxymethyltransferase: panB (V1225_06890).
(3) 2-Dehydropantoate => (R)-Pantoate. Reaction R02472.
(4) New starting compound: L-Aspartate => beta-Alanine. L-Aspartate <=> beta-Alanine + CO2 (R00489, EC 4.1.1.11). Catalysed by aspartate 1-decarboxylase: panD (V1225_06900).
(5) (R)-Pantoate + beta-Alanine => Pantothenate. ATP + (R)-Pantoate + beta-Alanine <=> AMP + Diphosphate + Pantothenate (R02473, EC 6.3.2.1). Catalysed by pantoate--beta-alanine ligase: panC (V1225_06895).

## Further reactions
- Cobalt-sirohydrochlorin => Cobalt-factor III. Cobalt-sirohydrochlorin + S-Adenosyl-L-methionine <=> Cobalt-factor III + S-Adenosyl-L-homocysteine (R05808, EC 2.1.1.151). Catalysed by precorrin-2/cobalt-factor-2 C20-methyltransferase: cobI.
- Cobalt-factor III => Cobalt-precorrin 4. S-Adenosyl-L-methionine + Cobalt-factor III + Reduced acceptor <=> S-Adenosyl-L-homocysteine + Cobalt-precorrin 4 + Acceptor (R11580, EC 2.1.1.272). Catalysed by precorrin-3B C17-methyltransferase / cobalt-factor III methyltransferase: cobJ.
- Cobalt-precorrin 4 => Cobalt-precorrin 5A. Cobalt-precorrin 4 + S-Adenosyl-L-methionine <=> Cobalt-precorrin 5A + S-Adenosyl-L-homocysteine (R05810, EC 2.1.1.271). Catalysed by precorrin-4/cobalt-precorrin-4 C11-methyltransferase: cobM.
- Cobalt-precorrin 5B => Cobalt-precorrin 6. Cobalt-precorrin 5B + S-Adenosyl-L-methionine <=> Cobalt-precorrin 6 + S-Adenosyl-L-homocysteine (R07773, EC 2.1.1.195). Catalysed by cobalt-precorrin-5B (C1)-methyltransferase: cbiD (V1225_09250).
- Cobalt-precorrin 6 => Cobalt-dihydro-precorrin 6. Cobalt-precorrin 6 + NADH + H+ <=> Cobalt-dihydro-precorrin 6 + NAD+ (R05812, EC 1.3.1.106). Catalysed by precorrin-6A/cobalt-precorrin-6A reductase: cobK.
- Cobalt-dihydro-precorrin 6 => Cobalt-precorrin 7. Cobalt-dihydro-precorrin 6 + S-Adenosyl-L-methionine <=> Cobalt-precorrin 7 + S-Adenosyl-L-homocysteine + CO2 (R07774, EC 2.1.1.196). Catalysed by precorrin-6B C5,15-methyltransferase / cobalt-precorrin-6B C5,C15-methyltransferase: cbiE.
- Cobalt-precorrin 7 => Cobalt-precorrin 8. Cobalt-precorrin 7 + S-Adenosyl-L-methionine <=> Cobalt-precorrin 8 + S-Adenosyl-L-homocysteine (R07775, EC 2.1.1.289). Catalysed by precorrin-6B C5,15-methyltransferase / cobalt-precorrin-6B C5,C15-methyltransferase: cbiE.
- Malonyl-[acp] methyl ester => 3-Ketoglutaryl-[acp] methyl ester. Malonyl-[acp] methyl ester + Malonyl-[acyl-carrier protein] <=> 3-Ketoglutaryl-[acp] methyl ester + CO2 + Acyl-carrier protein (R10115, EC 2.3.1.179). Catalysed by 3-oxoacyl-[acyl-carrier-protein] synthase II: fabF (V1225_06150).
- 3-Hydroxyglutaryl-[acp] methyl ester => Enoylglutaryl-[acp] methyl ester. 3-Hydroxyglutaryl-[acp] methyl ester <=> Enoylglutaryl-[acp] methyl ester + H2O (R10117, EC 4.2.1.59). Catalysed by 3-hydroxyacyl-[acyl-carrier-protein] dehydratase: fabZ (V1225_06155).
- Glutaryl-[acp] methyl ester => 3-Ketopimeloyl-[acp] methyl ester. Glutaryl-[acp] methyl ester + Malonyl-[acyl-carrier protein] <=> 3-Ketopimeloyl-[acp] methyl ester + CO2 + Acyl-carrier protein (R10119, EC 2.3.1.179). Catalysed by 3-oxoacyl-[acyl-carrier-protein] synthase II: fabF.
- 3-Hydroxypimeloyl-[acp] methyl ester => Enoylpimeloyl-[acp] methyl ester. 3-Hydroxypimeloyl-[acp] methyl ester <=> Enoylpimeloyl-[acp] methyl ester + H2O (R10121, EC 4.2.1.59). Catalysed by 3-hydroxyacyl-[acyl-carrier-protein] dehydratase: fabZ.
- 2,5-Diamino-6-(5-phospho-D-ribosylamino)pyrimidin-4(3H)-one => 5-Amino-6-(5'-phosphoribosylamino)uracil. 2,5-Diamino-6-(5-phospho-D-ribosylamino)pyrimidin-4(3H)-one + H2O <=> 5-Amino-6-(5'-phosphoribosylamino)uracil + Ammonia (R03459, EC 3.5.4.26). Catalysed by diaminohydroxyphosphoribosylaminopyrimidine deaminase / 5-amino-6-(5-phosphoribosylamino)uracil reductase: ribD (V1225_08380).
- 5-Amino-6-(5'-phosphoribosylamino)uracil => 5-Amino-6-(5'-phospho-D-ribitylamino)uracil. 5-Amino-6-(5'-phospho-D-ribitylamino)uracil + NADP+ <=> 5-Amino-6-(5'-phosphoribosylamino)uracil + NADPH + H+ (R03458, EC 1.1.1.193). Catalysed by diaminohydroxyphosphoribosylaminopyrimidine deaminase / 5-amino-6-(5-phosphoribosylamino)uracil reductase: ribD.
- 5-Amino-6-(1-D-ribitylamino)uracil + L-3,4-Dihydroxybutan-2-one 4-phosphate => 6,7-Dimethyl-8-(D-ribityl)lumazine. 5-Amino-6-(1-D-ribitylamino)uracil + L-3,4-Dihydroxybutan-2-one 4-phosphate <=> 6,7-Dimethyl-8-(D-ribityl)lumazine + 2 H2O + Orthophosphate (R04457, EC 2.5.1.78). Catalysed by 6,7-dimethyl-8-ribityllumazine synthase: ribE (V1225_08365).
- 6,7-Dimethyl-8-(D-ribityl)lumazine => Riboflavin. 2 6,7-Dimethyl-8-(D-ribityl)lumazine <=> Riboflavin + 5-Amino-6-(1-D-ribitylamino)uracil (R00066, EC 2.5.1.9). Catalysed by riboflavin synthase: ribE (V1225_08375).
- Adenosyl cobyrinate hexaamide => Adenosyl cobinamide. ATP + Adenosyl cobyrinate hexaamide + (R)-1-Aminopropan-2-ol <=> ADP + Orthophosphate + Adenosyl cobinamide (R07302, EC 6.3.1.10). Catalysed by adenosylcobinamide-phosphate synthase: cbiB (V1225_09320).
- Adenosyl cobyrinate hexaamide => Adenosyl cobinamide phosphate. Adenosyl cobyrinate hexaamide + D-1-Aminopropan-2-ol O-phosphate + ATP <=> Adenosyl cobinamide phosphate + ADP + Orthophosphate (R06529, EC 6.3.1.10). Catalysed by adenosylcobinamide-phosphate synthase: cbiB.
- Dimethylbenzimidazole => N1-(5-Phospho-alpha-D-ribosyl)-5,6-dimethylbenzimidazole. Nicotinate D-ribonucleotide + Dimethylbenzimidazole <=> Nicotinate + N1-(5-Phospho-alpha-D-ribosyl)-5,6-dimethylbenzimidazole + H+ (R04148, EC 2.4.2.21). Catalysed by nicotinate-nucleotide--dimethylbenzimidazole phosphoribosyltransferase: cobT (V1225_02930).
- Nicotinate D-ribonucleotide => Deamino-NAD+. ATP + Nicotinate D-ribonucleotide <=> Diphosphate + Deamino-NAD+ (R03005, EC 2.7.7.18). Catalysed by nicotinate-nucleotide adenylyltransferase: nadD (V1225_09705).
- Deamino-NAD+ => NAD+. ATP + Deamino-NAD+ + Ammonia <=> AMP + Diphosphate + NAD+ (R00189, EC 6.3.1.5). Catalysed by NAD+ synthase: nadE (V1225_11905).
- 6-(Hydroxymethyl)-7,8-dihydropterin => Dihydropteroate. 6-(Hydroxymethyl)-7,8-dihydropterin + 4-Aminobenzoate <=> Dihydropteroate + H2O (R03066, EC 2.5.1.15). Catalysed by dihydropteroate synthase: folP (V1225_09075).
- 6-Hydroxymethyl-7,8-dihydropterin diphosphate => Dihydropteroate. 6-Hydroxymethyl-7,8-dihydropterin diphosphate + 4-Aminobenzoate <=> Diphosphate + Dihydropteroate (R03067, EC 2.5.1.15). Catalysed by dihydropteroate synthase: folP.
- 2-Oxo-3-hydroxy-4-phosphobutanoate <=> O-Phospho-4-hydroxy-L-threonine. O-Phospho-4-hydroxy-L-threonine + 2-Oxoglutarate <=> 2-Oxo-3-hydroxy-4-phosphobutanoate + L-Glutamate (R05085, EC 2.6.1.52). Catalysed by phosphoserine aminotransferase: serC (V1225_11725).
- Pantetheine 4'-phosphate => Dephospho-CoA. ATP + Pantetheine 4'-phosphate <=> Diphosphate + Dephospho-CoA (R03035, EC 2.7.7.3). Catalysed by pantetheine-phosphate adenylyltransferase: coaD (V1225_10280).
- L-Glutamine => Carbamoyl phosphate. 2 ATP + L-Glutamine + HCO3- + H2O <=> 2 ADP + Orthophosphate + L-Glutamate + Carbamoyl phosphate (R00575, EC 6.3.5.5). Catalysed by carbamoyl-phosphate synthase large subunit: carB (V1225_00110); carbamoyl-phosphate synthase small subunit: carA (V1225_00115).
- Carbamoyl phosphate => N-Carbamoyl-L-aspartate. Carbamoyl phosphate + L-Aspartate <=> Orthophosphate + N-Carbamoyl-L-aspartate (R01397, EC 2.1.3.2). Catalysed by aspartate carbamoyltransferase catalytic subunit: pyrB (V1225_03080).
- Orotate + 5-Phospho-alpha-D-ribose 1-diphosphate => Orotidine 5'-phosphate. Orotidine 5'-phosphate + Diphosphate <=> Orotate + 5-Phospho-alpha-D-ribose 1-diphosphate (R01870, EC 2.4.2.10). Catalysed by orotate phosphoribosyltransferase: pyrE (V1225_03085).
- Orotidine 5'-phosphate => UMP. Orotidine 5'-phosphate <=> UMP + CO2 (R00965, EC 4.1.1.23). Catalysed by orotidine-5'-phosphate decarboxylase: pyrF (V1225_03090).
- Dethiobiotin => Biotin. Dethiobiotin + Sulfur donor + 2 S-Adenosyl-L-methionine + 2 e- + 2 H+ <=> Biotin + 2 L-Methionine + 2 5'-Deoxyadenosine (R01078, EC 2.8.1.6). Catalysed by biotin synthase: hydE (V1225_11935).
- Dephospho-CoA => CoA. ATP + Dephospho-CoA <=> ADP + CoA (R00130, EC 2.7.1.24). Catalysed by dephospho-CoA kinase: coaE (V1225_09650).
- GTP => (8S)-3',8-Cyclo-7,8-dihydroguanosine 5'-triphosphate. GTP + S-Adenosyl-L-methionine + Reduced acceptor <=> (8S)-3',8-Cyclo-7,8-dihydroguanosine 5'-triphosphate + 5'-Deoxyadenosine + L-Methionine + Acceptor (R09394, EC 4.1.99.22). Catalysed by GTP 3',8-cyclase: moaA (V1225_12200).
- (8S)-3',8-Cyclo-7,8-dihydroguanosine 5'-triphosphate => Precursor Z. (8S)-3',8-Cyclo-7,8-dihydroguanosine 5'-triphosphate + H2O <=> Precursor Z + Diphosphate (R11372, EC 4.6.1.17). Catalysed by cyclic pyranopterin monophosphate synthase: moaC (V1225_12190).
- N6-(1,2-Dicarboxyethyl)-AMP => AMP. N6-(1,2-Dicarboxyethyl)-AMP <=> Fumarate + AMP (R01083, EC 4.3.2.2). Catalysed by adenylosuccinate lyase: purB (V1225_01875).
- UMP <=> UDP. ATP + UMP <=> ADP + UDP (R00158, EC 2.7.4.22). Catalysed by uridylate kinase: pyrH (V1225_08600).
- Tetrahydrofolate => 5,10-Methylenetetrahydrofolate. 5,10-Methylenetetrahydrofolate + Glycine + H2O <=> Tetrahydrofolate + L-Serine (R00945, EC 2.1.2.1). Catalysed by glycine hydroxymethyltransferase: glyA (V1225_09130).
- Chorismate => 4-Amino-4-deoxychorismate. Chorismate + L-Glutamine <=> 4-Amino-4-deoxychorismate + L-Glutamate (R01716, EC 2.6.1.85). Catalysed by para-aminobenzoate synthetase component I: pabB (V1225_00515).
- GTP => 7,8-Dihydroneopterin 3'-triphosphate. GTP + H2O <=> 7,8-Dihydroneopterin 3'-triphosphate + Formate (R00424, EC 3.5.4.16). Catalysed by GTP cyclohydrolase IA: folE (V1225_09065).
- 4-Amino-5-hydroxymethyl-2-methylpyrimidine => 4-Amino-2-methyl-5-(phosphooxymethyl)pyrimidine. ATP + 4-Amino-5-hydroxymethyl-2-methylpyrimidine <=> ADP + 4-Amino-2-methyl-5-(phosphooxymethyl)pyrimidine (R03471, EC 2.7.1.49). Catalysed by hydroxymethylpyrimidine/phosphomethylpyrimidine kinase: thiD.
- L-Methionine => S-Adenosyl-L-methionine. Orthophosphate + Diphosphate + S-Adenosyl-L-methionine <=> ATP + L-Methionine + H2O (R00177, EC 2.5.1.6). Catalysed by S-adenosylmethionine synthetase: metK (V1225_14270).
- Nicotinate => Nicotinate D-ribonucleotide. Nicotinate D-ribonucleotide + Diphosphate + ADP + Orthophosphate <=> Nicotinate + 5-Phospho-alpha-D-ribose 1-diphosphate + ATP + H2O + H+ (R01724, EC 6.3.4.21). Catalysed by nicotinate phosphoribosyltransferase: V1225_04945.

## Modules complete in this genome
- Coenzyme A biosynthesis, pantothenate => CoA (M00120)
- Cobalamin biosynthesis, cobyrinate a,c-diamide => cobalamin (M00122)
